One subsystem of lane121s003964_megahit (franciscozorrilla/soil_auxo), a genome-scale metabolic model of an organism or community that the file does not name: 9 reactions and 1 gene.
The model file names no subsystems; reactions are grouped by the subsystem or pathway that their identifiers have in BiGG, VMH, KEGG or MetaCyc, so a group may be only a fragment of its pathway.

1. Aminopeptidase
   Gly asn L + H2O <-> L-Asparagine + Glycine  (cytosol)

2. Aminopeptidase
   Gly asp L + H2O <-> L-Aspartate + Glycine  (cytosol)

3. Aminopeptidase
   Ala L asp L + H2O <-> L-Alanine + L-Aspartate  (cytosol)

4. L-alanine dehydrogenase, EC 1.4.1.1
   L-Alanine + H2O + NAD+ -> H+ + NADH + Ammonium + Pyruvate  (cytosol)
   Genes: k141_37_flag_0_multi_311_3333_len_968611_63

5. Aminopeptidase
   H2O + H+ + Met L ala L C8H16N2O3S <-> L-Alanine + L-Methionine  (cytosol)

6. Aminopeptidase
   Ala L glu L + H2O <-> L-Alanine + L-Glutamate  (cytosol)

7. Aminopeptidase
   Gly glu L + H2O <-> L-Glutamate + Glycine  (cytosol)

8. Aminopeptidase
   Gly pro L C7H12N2O3 + H2O -> Glycine + H+ + L-Proline  (cytosol)

9. Phospho-threonine phosphatase
   H2O + L-Threonine O-3-phosphate <-> Phosphate + L-Threonine  (cytosol)

Subsystem: Amino Acid Metabolism